The Consensus Genome-Scale Metabolic Model of Yeast (hongzhonglu/Unified_Yeast_GEMs_Database): beta-Alanine metabolism
Organism: Saccharomyces cerevisiae S288C
27 reactions and 78 genes.

- acetaldehyde + H2O + NADP(+) => acetate + 2 H+ + NADPH in the cytoplasm. aldehyde dehydrogenase (acetaldehyde, NADP) (EC 1.2.1.4), encoded by ALD5 [YER073W].
- acetaldehyde + H2O + NAD => acetate + 2 H+ + NADH in the mitochondrion. aldehyde dehydrogenase (acetylaldehyde, NAD) (EC 1.2.1.5), encoded by ALD5 [YER073W].
- acetaldehyde + H2O + NADP(+) => acetate + 2 H+ + NADPH in the mitochondrion. aldehyde dehydrogenase (acetylaldehyde, NADP) (EC 1.2.1.5), encoded by ALD5 [YER073W].
- H2O + indol-3-ylacetaldehyde + NAD => 2 H+ + indole-3-acetate + NADH in the mitochondrion. aldehyde dehydrogenase (indole-3-acetaldehyde, NAD) (EC 1.2.1.5), encoded by ALD5 [YER073W].
- H2O + indol-3-ylacetaldehyde + NADP(+) => 2 H+ + indole-3-acetate + NADPH in the cytoplasm. aldehyde dehydrogenase (indole-3-acetaldehyde, NADP) (EC 1.2.1.4), encoded by ALD5 [YER073W].
- H2O + indol-3-ylacetaldehyde + NADP(+) => 2 H+ + indole-3-acetate + NADPH in the mitochondrion. aldehyde dehydrogenase (indole-3-acetaldehyde, NADP) (EC 1.2.1.5), encoded by ALD5 [YER073W].
- H2O + NAD + phenylacetaldehyde => 2 H+ + NADH + phenylacetic acid in the cytoplasm. aldehyde dehydrogenase (phenylacetaldehyde, NAD) (EC 1.2.1.3), encoded by ALD2 [YMR170C] or yHMPu5000035268_Wickerhamomyces_hampshirensis@Seq_4803 or Stagonospora_nodorum@Seq_5750 or yHMPu5000034952_Citeromyces_siamensis@Seq_7735.
- 4-aminobutanal + H2O + NAD => gamma-aminobutyrate + 2 H+ + NADH in the mitochondrion. Aminobutyraldehyde dehydrogenase (EC 1.2.1.5), encoded by ALD5 [YER073W].
- H2O + N(1)-acetylspermine + oxygen => 3-aminopropanal + hydrogen peroxide + N(1)-acetylspermidine in the cytoplasm. poylamine oxidase (EC 1.5.3.17), encoded by FMS1 [YMR020W].
- 3-aminopropanal + H2O + NAD => beta-alanine + 2 H+ + NADH in the cytoplasm. aldehyde dehydrogenase (3-aminopropanal, NAD) (EC 1.2.1.3), encoded by HFD1 [YMR110C] or ALD2 [YMR170C] or Schizosaccharomyces_pombe@Seq_1059.
- (R)-pantoate + ATP + beta-alanine => (R)-pantothenate + AMP + diphosphate + H+ in the cytoplasm. pantothenate synthase (EC 6.3.2.1), encoded by PRP22 [YER013W].
- ATP + beta-alanine + L-histidine => ADP + H+ + phosphate + carnosine in the cytoplasm. L-histidine:beta-alanine ligase (ADP-forming) (EC 6.3.2.11), encoded by Neurospora_crassa@Seq_1092.
- H2O + carnosine <=> beta-alanine + L-histidine in the cytoplasm. Nalpha-(beta-alanyl)-L-histidine hydrolase (EC 3.4.13.18, 3.4.13.20, 3.4.13.3), encoded by Botrytis_cinerea@Seq_7123.
- H2O + N(1)-acetylspermidine + oxygen => 3-aminopropanal + hydrogen peroxide + N-acetylputrescine in the cytoplasm. polyamine oxidase (EC 1.5.3.17), encoded by FMS1 [YMR020W].
- putrescine + S-adenosylmethioninamine => 5'-S-methyl-5'-thioadenosine + H+ + spermidine in the cytoplasm. spermidine synthase (EC 2.5.1.16), encoded by SPE3 [YPR069C].
- S-adenosylmethioninamine + spermidine => 5'-S-methyl-5'-thioadenosine + H+ + spermine in the cytoplasm. spermine synthase (EC 2.5.1.22), encoded by SPE4 [YLR146C].
- H2O + oxygen + spermine => 3-aminopropanal + hydrogen peroxide + spermidine in the cytoplasm. poylamine oxidase (EC 1.5.3.17), encoded by FMS1 [YMR020W].
- H2O + oxygen + spermidine => 4-aminobutanal + hydrogen peroxide + trimethylenediamine in the cytoplasm. spermidine:(acceptor) oxidoreductase (EC 1.5.3.14, 1.5.99.6), encoded by Yarrowia_deformans@Seq_1984 or Lipomyces_starkeyi@Seq_6477 or Aspergillus_nidulans@Seq_5842 or Schizosaccharomyces_pombe@Seq_4195 or Fusarium_graminearum@Seq_5237.
- H2O + oxygen + trimethylenediamine => 3-aminopropanal + ammonium + hydrogen peroxide in the cytoplasm. primary-amine oxidase (EC 1.4.3.21, 1.4.3.22), encoded by yHMPu5000034635_Nadsonia_fulvescens@Seq_2181 or Metschnikowia_matae_maris@Seq_454 or yHMPu5000035687_Cyberlindnera_suaveolens@Seq_1178 or Fusarium_graminearum@Seq_11028 or yHMPu5000041840_Candida_wancherniae@Seq_3955 or yHMPu5000035675_Kregervanrija_fluxuum@Seq_1536 or yHMPu5000035703_Cyberlindnera_americana@Seq_3465 or Metschnikowia_matae_maris@Seq_5692 or yHMPu5000035268_Wickerhamomyces_hampshirensis@Seq_5792 or Botrytis_cinerea@Seq_16078 or Metschnikowia_bicuspidata@Seq_1748 or Metschnikowia_matae@Seq_6718 or Metschnikowia_matae@Seq_1829 or Metschnikowia_bicuspidata@Seq_2201 or Fusarium_graminearum@Seq_9299 or Spathaspora_hagerdaliae@Seq_3017 or Stagonospora_nodorum@Seq_7372 or Metschnikowia_dekortum@Seq_4089 or yHMPu5000035011_Candida_pyralidae@Seq_1410 or Metschnikowia_ipomoeae@Seq_2058 or Kluyveromyces_lactis@Seq_1820 or Babjeviella_inositovora@Seq_3257 or Metschnikowia_ipomoeae@Seq_5638 or yHMPu5000034631_Martiniozyma_abiesophila@Seq_11347 or yHMPu5000035279_Tortispora_starmeri@Seq_3623.
- acetaldehyde + H2O + NAD => acetate + H+ + NADH in the cytoplasm. acetaldehyde dehydrogenase (EC 1.2.1.3), encoded by HFD1 [YMR110C] or ALD2 [YMR170C] or ALD5 [YER073W].
- 3-hydroxypropanoyl-CoA <=> H2O + acryloyl-CoA in the cytoplasm. 3-Hydroxypropionyl-CoA hydro-lyase (EC 4.2.1.116, 4.2.1.17), encoded by yHMPu5000034661_Dipodascus_albidus@Seq_3608 or Aspergillus_nidulans@Seq_3403 or Aspergillus_nidulans@Seq_2088 or Coccidioides_immitis@Seq_5473 or Aspergillus_nidulans@Seq_8344 or yHMPu5000034999_Cephaloascus_fragrans@Seq_3823 or Babjeviella_inositovora@Seq_4263 or Stagonospora_nodorum@Seq_6426 or yHMPu5000035665_Middelhovenomyces_tepae@Seq_2829 or yHMPu5000034655_Botryozyma_nematodophila@Seq_2449 or Alloascoidea_hylecoeti@Seq_8346 or yHMPu5000035677_Kodamaea_ohmeri@Seq_944 or Fusarium_graminearum@Seq_7753 or yHMPu5000034742_Lipomyces_suomiensis@Seq_130 or yHMPu5000034761_Lipomyces_lipofer@Seq_1607 or yHMPu5000034631_Martiniozyma_abiesophila@Seq_1134 or yHMPu5000034673_Blastobotrys_nivea@Seq_6419 or Aspergillus_nidulans@Seq_2799.
- FADH2 + acryloyl-CoA => FAD + H+ + propionyl-CoA in the cytoplasm. MNXR103101 (EC 1.3.8.7), encoded by Stagonospora_nodorum@Seq_5610 or Metschnikowia_bicuspidata@Seq_3769 or Nadsonia_fulvescens_var_elongata@Seq_2140 or Coccidioides_immitis@Seq_3878 or Arthrobotrys_oligospora@Seq_7788 or yHMPu5000034681_Blastobotrys_americana@Seq_1769 or Saitoella_complicata@Seq_2217 or Stagonospora_nodorum@Seq_3832 or Hanseniaspora_valbyensis@Seq_3673 or Metschnikowia_hamakuensis@Seq_1285 or Coccidioides_immitis@Seq_301 or Stagonospora_nodorum@Seq_3874 or Stagonospora_nodorum@Seq_11272.
- H2O + anserine => beta-alanine + N(pros)-methyl-L-histidine in the cytoplasm. beta-alanyl-N(pi)-methyl-L-histidine hydrolase;anserine hydrolase (EC 3.4.13.20, 3.4.13.5), encoded by yHAB159_Kazachstania_solicola@Seq_3558.
- NAD + 3-hydroxypropanoate => H+ + NADH + 3-oxopropanoate in the cytoplasm. 3-hydroxypropanoate:D+ oxidoreductase (EC 1.1.1.59), encoded by Babjeviella_inositovora@Seq_4035.
- ADP + H+ + phosphate + anserine => ATP + beta-alanine + N(pros)-methyl-L-histidine in the cytoplasm. N(pi)-methyl-L-histidine:beta-alanine ligase (ADP-forming) (EC 6.3.2.11), encoded by Neurospora_crassa@Seq_1092.
- 2-oxoglutarate + gamma-aminobutyrate => L-glutamate + succinic semialdehyde in the cytoplasm. 4-aminobutyrate transaminase (EC 2.6.1.19), encoded by UGA1 [YGR019W].
- H+ + L-glutamate => carbon dioxide + gamma-aminobutyrate in the cytoplasm. glutamate decarboxylase (EC 4.1.1.15), encoded by GAD1 [YMR250W].

Genes: UGA1, HFD1, ALD2, Schizosaccharomyces_pombe@Seq_1059, ALD5, yHMPu5000035268_Wickerhamomyces_hampshirensis@Seq_4803, Stagonospora_nodorum@Seq_5750, yHMPu5000034952_Citeromyces_siamensis@Seq_7735, GAD1, PRP22, FMS1, SPE3, SPE4, yHMPu5000034661_Dipodascus_albidus@Seq_3608, Aspergillus_nidulans@Seq_3403, Aspergillus_nidulans@Seq_2088, Coccidioides_immitis@Seq_5473, Aspergillus_nidulans@Seq_8344, yHMPu5000034999_Cephaloascus_fragrans@Seq_3823, Babjeviella_inositovora@Seq_4263, Stagonospora_nodorum@Seq_6426, yHMPu5000035665_Middelhovenomyces_tepae@Seq_2829, yHMPu5000034655_Botryozyma_nematodophila@Seq_2449, Alloascoidea_hylecoeti@Seq_8346, yHMPu5000035677_Kodamaea_ohmeri@Seq_944, Fusarium_graminearum@Seq_7753, yHMPu5000034742_Lipomyces_suomiensis@Seq_130, yHMPu5000034761_Lipomyces_lipofer@Seq_1607, yHMPu5000034631_Martiniozyma_abiesophila@Seq_1134, yHMPu5000034673_Blastobotrys_nivea@Seq_6419, Aspergillus_nidulans@Seq_2799, yHMPu5000034635_Nadsonia_fulvescens@Seq_2181, Metschnikowia_matae_maris@Seq_454, yHMPu5000035687_Cyberlindnera_suaveolens@Seq_1178, Fusarium_graminearum@Seq_11028, yHMPu5000041840_Candida_wancherniae@Seq_3955, yHMPu5000035675_Kregervanrija_fluxuum@Seq_1536, yHMPu5000035703_Cyberlindnera_americana@Seq_3465, Metschnikowia_matae_maris@Seq_5692, yHMPu5000035268_Wickerhamomyces_hampshirensis@Seq_5792, Botrytis_cinerea@Seq_16078, Metschnikowia_bicuspidata@Seq_1748, Metschnikowia_matae@Seq_6718, Metschnikowia_matae@Seq_1829, Metschnikowia_bicuspidata@Seq_2201, Fusarium_graminearum@Seq_9299, Spathaspora_hagerdaliae@Seq_3017, Stagonospora_nodorum@Seq_7372, Metschnikowia_dekortum@Seq_4089, yHMPu5000035011_Candida_pyralidae@Seq_1410, Metschnikowia_ipomoeae@Seq_2058, Kluyveromyces_lactis@Seq_1820, Babjeviella_inositovora@Seq_3257, Metschnikowia_ipomoeae@Seq_5638, yHMPu5000034631_Martiniozyma_abiesophila@Seq_11347, yHMPu5000035279_Tortispora_starmeri@Seq_3623, Neurospora_crassa@Seq_1092, Yarrowia_deformans@Seq_1984, Lipomyces_starkeyi@Seq_6477, Aspergillus_nidulans@Seq_5842, Schizosaccharomyces_pombe@Seq_4195, Fusarium_graminearum@Seq_5237, yHAB159_Kazachstania_solicola@Seq_3558, Babjeviella_inositovora@Seq_4035, Stagonospora_nodorum@Seq_5610, Metschnikowia_bicuspidata@Seq_3769, Nadsonia_fulvescens_var_elongata@Seq_2140, Coccidioides_immitis@Seq_3878, Arthrobotrys_oligospora@Seq_7788, yHMPu5000034681_Blastobotrys_americana@Seq_1769, Saitoella_complicata@Seq_2217, Stagonospora_nodorum@Seq_3832, Hanseniaspora_valbyensis@Seq_3673, Metschnikowia_hamakuensis@Seq_1285, Coccidioides_immitis@Seq_301, Stagonospora_nodorum@Seq_3874, Stagonospora_nodorum@Seq_11272, Botrytis_cinerea@Seq_7123